Lactobacillus fermentum strain 779_LFER (Tjmoutinho/Lactobacillus): Glutathione metabolism
Organism: Limosilactobacillus fermentum
3 reactions and 8 genes.
The model file names no subsystems; reactions are grouped by the subsystem or pathway that their identifiers have in BiGG, VMH, KEGG or MetaCyc, so a group may be only a fragment of its pathway.

1. L-cysteinylglycine dipeptidase (rxn00650_c), EC 3.4.11.1, 3.4.11.2, 3.4.11.23
   H2O + Cys-Gly ⇌ Glycine + L-Cysteine  (cytosol)
   Genes: 1613__SBML_DOT)SBML_DOT__peg_._1286 or 1613__SBML_DOT)SBML_DOT__peg_._1862

2. L-Glutamate:L-cysteine gamma-ligase (ADP-forming) (rxn00646_c), EC 6.3.2.2
   ATP + L-Glutamate + L-Cysteine → ADP + Phosphate + H+ + gamma-Glutamylcysteine  (cytosol)
   Genes: 1613__SBML_DOT)SBML_DOT__peg_._1029 or 1613__SBML_DOT)SBML_DOT__peg_._1090 or 1613__SBML_DOT)SBML_DOT__peg_._1278 or 1613__SBML_DOT)SBML_DOT__peg_._1575

3. Thiosulfate:thiol sulfurtransferase (rxn06060_c), EC 2.8.1.3
   2 GSH + H2S2O3 ⇌ H+ + Sulfite + Oxidized glutathione + H2S  (cytosol)
   Genes: 1613__SBML_DOT)SBML_DOT__peg_._1914

Genes: 1613__SBML_DOT, SBML_DOT__peg_._1029, SBML_DOT__peg_._1090, SBML_DOT__peg_._1278, SBML_DOT__peg_._1575, SBML_DOT__peg_._1286, SBML_DOT__peg_._1862, SBML_DOT__peg_._1914